Transport [c, g] in Saccharomyces cerevisiae S288C
Subsystem of Model Exported from COBRA Toolbox (hongzhonglu/yeast_GEM_multi_omics_analysis), a genome-scale metabolic model of Saccharomyces cerevisiae S288C. It holds 15 reactions and 3 genes.

1. GDP-mannose antiport (r_1165)
   GDP-alpha-D-mannose (s_0743) + GMP (s_0783) -> GDP-alpha-D-mannose (s_0744) + GMP (s_0782)  (cytoplasm)
   Genes: VRG4

2. GDP-alpha-D-mannose transport (r_1803)
   GDP-alpha-D-mannose (s_0743) <-> GDP-alpha-D-mannose (s_0744)  (cytoplasm)
   Genes: VRG4

3. UDPgalactose transport (r_1271)
   UDP-D-galactose (s_1541) -> UDP-D-galactose (s_1542)  (cytoplasm)
   Genes: HUT1

4. GDP transport (r_1801)
   GDP (s_0740) <-> GDP (s_0739)  (cytoplasm)

5. H+ diffusion (r_1826)
   H+ (s_0794) <-> H+ (s_0797)  (cytoplasm)

6. water diffusion (r_2095)
   H2O (s_0803) <-> H2O (s_0806)  (cytoplasm)

7. ceramide transport (r_4051)
   ceramide backbone (s_3721) -> ceramide backbone (s_3722)  (cytoplasm)
   Note: pseudo-reaction part of the SLIMEr formalism (PR #112); units in mg/gDWh

8. inositol phosphomannosylinositol phosphoceramide transport (r_4052)
   inositol phosphomannosylinositol phosphoceramide backbone (s_0859) -> inositol phosphomannosylinositol phosphoceramide backbone (s_3723)  (cytoplasm)
   Note: pseudo-reaction part of the SLIMEr formalism (PR #112); units in mg/gDWh

9. inositol-P-ceramide transport (r_4053)
   inositol-P-ceramide backbone (s_0892) -> inositol-P-ceramide backbone (s_3724)  (cytoplasm)
   Note: pseudo-reaction part of the SLIMEr formalism (PR #112); units in mg/gDWh

10. mannosylinositol phosphorylceramide transport (r_4054)
   mannosylinositol phosphorylceramide backbone (s_1114) -> mannosylinositol phosphorylceramide backbone (s_3725)  (cytoplasm)
   Note: pseudo-reaction part of the SLIMEr formalism (PR #112); units in mg/gDWh

11. Calcium-transporting ATPase 2 (EC 3.6.3.8) (Golgi Ca(2+)-ATPase) (r_4238)
   H2O + Ca(2+) + ATP -> H+ + phosphate + Ca(2+) + ADP  (cytoplasm)
   Genes: PMR1
   Note: added after new annotation (PR #142)

12. phosphate transport (r_4607)
   phosphate (s_1322) <-> phosphate (s_1325)  (cytoplasm)

13. UDP transport (r_4609)
   UDP (s_1538) <-> UDP (s_1539)  (cytoplasm)
   Note: added after Gapfilling (PR #185); unknown transporter

14. UMP transport (r_4611)
   UMP (s_1545) <-> UMP (s_1546)  (cytoplasm)

15. UDP-N-acetyl-alpha-D-glucosamine transport (r_4628)
   UDP-N-acetyl-alpha-D-glucosamine (s_1544) <-> UDP-N-acetyl-alpha-D-glucosamine (s_4025)  (cytoplasm)

Genes: VRG4, HUT1, PMR1